Purine metabolism - Methanosarcina siciliae HI350
KEGG pathway msz00230
Organism: Methanosarcina siciliae HI350 (Prokaryotes > Archaea > Methanobacteriota > Methanosarcina)
Projected from a reference pathway through KEGG orthologs, so not all of it need apply to this organism.
Class: Metabolism > Nucleotide metabolism

[Adenine ribonucleotide biosynthesis, IMP => ADP,ATP (module M00049, complete in this genome)]
Step 1: IMP => N6-(1,2-Dicarboxyethyl)-AMP. GTP + IMP + L-Aspartate <=> GDP + Orthophosphate + N6-(1,2-Dicarboxyethyl)-AMP (R01135, EC 6.3.4.4). Catalysed by adenylosuccinate synthase: MSSIH_3470.
Step 2: N6-(1,2-Dicarboxyethyl)-AMP => AMP. N6-(1,2-Dicarboxyethyl)-AMP <=> Fumarate + AMP (R01083, EC 4.3.2.2). Catalysed by adenylosuccinate lyase: MSSIH_3243.
Step 3: AMP <=> ADP. ATP + AMP <=> 2 ADP (R00127, EC 2.7.4.3). Catalysed by adenylate kinase: MSSIH_2920; adenylate kinase: MSSIH_3081.
Step 4: ADP <=> ATP. ATP + NDP <=> ADP + Nucleoside triphosphate (R00331, EC 2.7.4.6). Catalysed by nucleoside-diphosphate kinase: MSSIH_1681.

[De novo purine biosynthesis, PRPP + glutamine => IMP (module M00048, partly present)]
Step 1: 5-Phospho-alpha-D-ribose 1-diphosphate + L-Glutamine => 5-Phosphoribosylamine. 5-Phosphoribosylamine + Diphosphate + L-Glutamate <=> L-Glutamine + 5-Phospho-alpha-D-ribose 1-diphosphate + H2O (R01072, EC 2.4.2.14). Catalysed by amidophosphoribosyltransferase: MSSIH_1072.
Step 2: 5-Phosphoribosylamine => 5'-Phosphoribosylglycinamide. ATP + 5-Phosphoribosylamine + Glycine <=> ADP + Orthophosphate + 5'-Phosphoribosylglycinamide (R04144, EC 6.3.4.13). Catalysed by phosphoribosylamine---glycine ligase: MSSIH_1210.
Step 3: 5'-Phosphoribosylglycinamide => 5'-Phosphoribosyl-N-formylglycinamide. 10-Formyltetrahydrofolate + 5'-Phosphoribosylglycinamide <=> Tetrahydrofolate + 5'-Phosphoribosyl-N-formylglycinamide (R04325, EC 2.1.2.2). Catalysed by phosphoribosylglycinamide formyltransferase 1: MSSIH_1049, MSSIH_0265.
Step 4: 5'-Phosphoribosyl-N-formylglycinamide => 2-(Formamido)-N1-(5'-phosphoribosyl)acetamidine. ATP + 5'-Phosphoribosyl-N-formylglycinamide + L-Glutamine + H2O <=> ADP + Orthophosphate + 2-(Formamido)-N1-(5'-phosphoribosyl)acetamidine + L-Glutamate (R04463, EC 6.3.5.3). Catalysed by phosphoribosylformylglycinamidine synthase subunit PurS: MSSIH_1779; phosphoribosylformylglycinamidine synthase subunit PurQ / glutaminase: MSSIH_1780; phosphoribosylformylglycinamidine synthase subunit PurL: MSSIH_3326.
Step 5: 2-(Formamido)-N1-(5'-phosphoribosyl)acetamidine => Aminoimidazole ribotide. ATP + 2-(Formamido)-N1-(5'-phosphoribosyl)acetamidine <=> ADP + Orthophosphate + Aminoimidazole ribotide (R04208, EC 6.3.3.1). Catalysed by phosphoribosylformylglycinamidine cyclo-ligase: MSSIH_0098.
Step 6: Aminoimidazole ribotide => 5-Carboxyamino-1-(5-phospho-D-ribosyl)imidazole. Reaction R07404. No gene is listed for this step.
Step 7: 5-Carboxyamino-1-(5-phospho-D-ribosyl)imidazole <=> 1-(5-Phospho-D-ribosyl)-5-amino-4-imidazolecarboxylate (R07405, EC 5.4.99.18). Catalysed by 5-(carboxyamino)imidazole ribonucleotide mutase: MSSIH_1575.
Step 8: 1-(5-Phospho-D-ribosyl)-5-amino-4-imidazolecarboxylate <=> 1-(5'-Phosphoribosyl)-5-amino-4-(N-succinocarboxamide)-imidazole. ATP + 1-(5-Phospho-D-ribosyl)-5-amino-4-imidazolecarboxylate + L-Aspartate <=> ADP + Orthophosphate + 1-(5'-Phosphoribosyl)-5-amino-4-(N-succinocarboxamide)-imidazole (R04591, EC 6.3.2.6). Catalysed by phosphoribosylaminoimidazole-succinocarboxamide synthase: MSSIH_3331.
Step 9: 1-(5'-Phosphoribosyl)-5-amino-4-(N-succinocarboxamide)-imidazole <=> 1-(5'-Phosphoribosyl)-5-amino-4-imidazolecarboxamide. 1-(5'-Phosphoribosyl)-5-amino-4-(N-succinocarboxamide)-imidazole <=> Fumarate + 1-(5'-Phosphoribosyl)-5-amino-4-imidazolecarboxamide (R04559, EC 4.3.2.2). Catalysed by adenylosuccinate lyase: MSSIH_3243.
Step 10: 1-(5'-Phosphoribosyl)-5-amino-4-imidazolecarboxamide => 1-(5'-Phosphoribosyl)-5-formamido-4-imidazolecarboxamide. 10-Formyltetrahydrofolate + 1-(5'-Phosphoribosyl)-5-amino-4-imidazolecarboxamide <=> Tetrahydrofolate + 1-(5'-Phosphoribosyl)-5-formamido-4-imidazolecarboxamide (R04560, EC 2.1.2.3). Catalysed by phosphoribosylaminoimidazolecarboxamide formyltransferase / IMP cyclohydrolase: MSSIH_3283. Alternatively: Formate + ATP + 1-(5'-Phosphoribosyl)-5-amino-4-imidazolecarboxamide <=> ADP + Orthophosphate + 1-(5'-Phosphoribosyl)-5-formamido-4-imidazolecarboxamide (R06975, EC 6.3.4.23). Catalysed by 5-formaminoimidazole-4-carboxamide-1-(beta)-D-ribofuranosyl 5'-monophosphate synthetase: MSSIH_3038, MSSIH_0165.
Step 11: 1-(5'-Phosphoribosyl)-5-formamido-4-imidazolecarboxamide <=> IMP. IMP + H2O <=> 1-(5'-Phosphoribosyl)-5-formamido-4-imidazolecarboxamide (R01127, EC 3.5.4.10). Catalysed by phosphoribosylaminoimidazolecarboxamide formyltransferase / IMP cyclohydrolase: MSSIH_3283.

[Deoxyribonucleotide biosynthesis, ADP/GDP/CDP/UDP => dATP/dGTP/dCTP/dUTP (module M00053, partly present)]
Step 1: ADP => dADP. dADP + Thioredoxin disulfide + H2O <=> Thioredoxin + ADP (R02017, EC 1.17.4.1). Catalysed by ribonucleoside-diphosphate reductase alpha chain: MSSIH_1601.
Step 2: dADP <=> dATP. ATP + dADP <=> ADP + dATP (R01137, EC 2.7.4.6). Catalysed by nucleoside-diphosphate kinase: MSSIH_1681.
Step 3: New starting compound: GDP => dGDP. dGDP + Thioredoxin disulfide + H2O <=> GDP + Thioredoxin (R02019, EC 1.17.4.1). Catalysed by ribonucleoside-diphosphate reductase alpha chain: MSSIH_1601.
Step 4: dGDP <=> dGTP. ATP + dGDP <=> ADP + dGTP (R01857, EC 2.7.4.6). Catalysed by nucleoside-diphosphate kinase: MSSIH_1681.
Step 5: New starting compound: CDP => dCDP. dCDP + Thioredoxin disulfide + H2O <=> Thioredoxin + CDP (R02024, EC 1.17.4.1). Catalysed by ribonucleoside-diphosphate reductase alpha chain: MSSIH_1601.
Step 6: dCDP => dCTP. ATP + dCDP <=> ADP + dCTP (R02326, EC 2.7.4.6). Catalysed by nucleoside-diphosphate kinase: MSSIH_1681.
Step 7: New starting compound: UDP => dUDP. dUDP + Thioredoxin disulfide + H2O <=> Thioredoxin + UDP (R02018, EC 1.17.4.1). Catalysed by ribonucleoside-diphosphate reductase alpha chain: MSSIH_1601.
Step 8: dUDP => dUTP. ATP + dUDP <=> ADP + dUTP (R02331, EC 2.7.4.6). Catalysed by nucleoside-diphosphate kinase: MSSIH_1681.

[Guanine ribonucleotide biosynthesis, IMP => GDP,GTP (module M00050, partly present)]
Step 1: IMP => Xanthosine 5'-phosphate. Reaction R01130. No gene is listed for this step.
Step 2: Xanthosine 5'-phosphate => GMP. ATP + Xanthosine 5'-phosphate + Ammonia <=> AMP + Diphosphate + GMP (R01230, EC 6.3.5.2). Catalysed by GMP synthase (glutamine-hydrolysing): MSSIH_0056, MSSIH_3792. Alternatively: ATP + Xanthosine 5'-phosphate + L-Glutamine + H2O <=> AMP + Diphosphate + GMP + L-Glutamate (R01231, EC 6.3.5.2). Catalysed by GMP synthase (glutamine-hydrolysing): MSSIH_0056, MSSIH_3792.
Step 3: GMP <=> GDP. Reaction R00332. No gene is listed for this step.
Step 4: GDP <=> GTP. ATP + GDP <=> ADP + GTP (R00330, EC 2.7.4.6). Catalysed by nucleoside-diphosphate kinase: MSSIH_1681.

[Guanine ribonucleotide degradation, GMP => Urate (module M00959, partly present)]
Step 1: GMP => Guanosine. GMP + H2O <=> Guanosine + Orthophosphate (R01227, EC 3.1.3.5). Catalysed by 5'/3'-nucleotidase: MSSIH_0073.
Step 2: Guanosine <=> Guanine. Reaction R02147. No gene is listed for this step.
Step 3: Guanine => Xanthine. Guanine + H2O <=> Xanthine + Ammonia (R01676, EC 3.5.4.3). Catalysed by guanine deaminase: MSSIH_1954.
Step 4: Xanthine => Urate. Reaction R02103 or R02107. No gene is listed for this step.

[Further reactions]
* IMP => Inosine. IMP + H2O <=> Inosine + Orthophosphate (R01126, EC 3.1.3.5). Catalysed by 5'/3'-nucleotidase: MSSIH_0073.
* AMP => Adenosine. AMP + H2O <=> Adenosine + Orthophosphate (R00183, EC 3.1.3.5). Catalysed by 5'/3'-nucleotidase: MSSIH_0073.
* D-Ribose 5-phosphate => 5-Phospho-alpha-D-ribose 1-diphosphate. ATP + D-Ribose 5-phosphate <=> AMP + 5-Phospho-alpha-D-ribose 1-diphosphate (R01049, EC 2.7.6.1). Catalysed by ribose-phosphate pyrophosphokinase: MSSIH_2843.
* 1-(5'-Phosphoribosyl)-5-amino-4-imidazolecarboxamide <=> 5-Amino-4-imidazolecarboxyamide. 1-(5'-Phosphoribosyl)-5-amino-4-imidazolecarboxamide + Diphosphate <=> 5-Amino-4-imidazolecarboxyamide + 5-Phospho-alpha-D-ribose 1-diphosphate (R04378, EC 2.4.2.7). Catalysed by adenine phosphoribosyltransferase: MSSIH_0605.
* Adenine => Hypoxanthine. Adenine + H2O <=> Hypoxanthine + Ammonia (R01244, EC 3.5.4.2). Catalysed by adenine deaminase: MSSIH_2113.
* dAMP <=> dADP. ATP + dAMP <=> ADP + dADP (R01547, EC 2.7.4.3). Catalysed by adenylate kinase: MSSIH_2920; adenylate kinase: MSSIH_3081.
* dAMP <=> Deoxyadenosine. dAMP + H2O <=> Deoxyadenosine + Orthophosphate (R02088, EC 3.1.3.5). Catalysed by 5'/3'-nucleotidase: MSSIH_0073.
* AMP <=> Adenine. AMP + Diphosphate <=> Adenine + 5-Phospho-alpha-D-ribose 1-diphosphate (R00190, EC 2.4.2.7). Catalysed by adenine phosphoribosyltransferase: MSSIH_0605.
* AMP => Adenine. AMP + Orthophosphate <=> Adenine + D-Ribose 1,5-bisphosphate (R10836, EC 2.4.2.57). Catalysed by AMP phosphorylase: MSSIH_2777.
* Inosine <=> IMP. ATP + Inosine <=> ADP + IMP (R01131, EC 2.7.1.73). Catalysed by nucleoside kinase: MSSIH_1577.
* Xanthosine 5'-phosphate => Xanthosine. Xanthosine 5'-phosphate + H2O <=> Xanthosine + Orthophosphate (R02719, EC 3.1.3.5). Catalysed by 5'/3'-nucleotidase: MSSIH_0073.
* ATP => ADP. ATP + H2O <=> ADP + Orthophosphate (R00086, EC 3.6.1.15). Catalysed by nucleoside-triphosphatase: MSSIH_2486.
* ATP => 3',5'-Cyclic AMP. ATP <=> 3',5'-Cyclic AMP + Diphosphate (R00089, EC 4.6.1.1). Catalysed by adenylate cyclase, class 2: MSSIH_3317.
* ATP => dATP. ATP + Formate <=> dATP + CO2 + H2O (R11634, EC 1.1.98.6). Catalysed by ribonucleoside-triphosphate reductase (formate): MSSIH_3881.
* GMP <=> Guanosine. ATP + Guanosine <=> ADP + GMP (R01228, EC 2.7.1.73). Catalysed by nucleoside kinase: MSSIH_1577.
* dGTP => dGMP. dGTP + H2O <=> dGMP + Diphosphate (R01855, EC 3.6.1.-). Catalysed by XTP/dITP diphosphohydrolase: MSSIH_3052.
* dGMP <=> Deoxyguanosine. dGMP + H2O <=> Deoxyguanosine + Orthophosphate (R01968, EC 3.1.3.5). Catalysed by 5'/3'-nucleotidase: MSSIH_0073.
* N6-Succino-2-amino-2'-deoxyadenylate => dZMP. N6-Succino-2-amino-2'-deoxyadenylate <=> dZMP + Fumarate (R12851, EC 4.3.2.2). Catalysed by adenylosuccinate lyase: MSSIH_3243.
* dZDP => dZTP. dZDP + ATP <=> dZTP + ADP (R12853, EC 2.7.4.6). Catalysed by nucleoside-diphosphate kinase: MSSIH_1681.
* Guanosine 3'-diphosphate 5'-triphosphate <=> Guanosine 3',5'-bis(diphosphate). Guanosine 3'-diphosphate 5'-triphosphate + H2O <=> Guanosine 3',5'-bis(diphosphate) + Orthophosphate (R03409, EC 3.6.1.11, 3.6.1.40). Catalysed by exopolyphosphatase / guanosine-5'-triphosphate,3'-diphosphate pyrophosphatase: MSSIH_3894, MSSIH_2274, MSSIH_2275.
* GTP => 3',5'-Cyclic GMP. GTP <=> 3',5'-Cyclic GMP + Diphosphate (R00434, EC 4.6.1.1). Catalysed by adenylate cyclase, class 2: MSSIH_3317.
* GTP => dGTP. GTP + Formate <=> dGTP + CO2 + H2O (R11633, EC 1.1.98.6). Catalysed by ribonucleoside-triphosphate reductase (formate): MSSIH_3881.
* IDP <=> ITP. ATP + IDP <=> ADP + ITP (R00722, EC 2.7.4.6). Catalysed by nucleoside-diphosphate kinase: MSSIH_1681.
* ITP => IMP. ITP + H2O <=> IMP + Diphosphate (R00720, EC 3.6.1.66). Catalysed by XTP/dITP diphosphohydrolase: MSSIH_3052.
* alpha-D-Ribose 1-phosphate <=> D-Ribose 5-phosphate (R01057, EC 5.4.2.2). Catalysed by phosphomannomutase / phosphoglucomutase: MSSIH_0196.
* XTP => Xanthosine 5'-phosphate. XTP + H2O <=> Xanthosine 5'-phosphate + Diphosphate (R02720, EC 3.6.1.66). Catalysed by XTP/dITP diphosphohydrolase: MSSIH_3052.
* dIDP <=> dITP. ATP + dIDP <=> ADP + dITP (R03530, EC 2.7.4.6). Catalysed by nucleoside-diphosphate kinase: MSSIH_1681.
* dITP => 2'-Deoxyinosine 5'-phosphate. dITP + H2O <=> 2'-Deoxyinosine 5'-phosphate + Diphosphate (R03531, EC 3.6.1.66). Catalysed by XTP/dITP diphosphohydrolase: MSSIH_3052.
* 3'-AMP => Adenosine. 3'-AMP + H2O <=> Adenosine + Orthophosphate (R01562, EC 3.1.3.6). Catalysed by 5'/3'-nucleotidase: MSSIH_0073.
* Guanosine 3'-phosphate => Guanosine. Guanosine 3'-phosphate + H2O <=> Guanosine + Orthophosphate (R02148, EC 3.1.3.6). Catalysed by 5'/3'-nucleotidase: MSSIH_0073.

[Modules complete in this genome]
* Adenine ribonucleotide biosynthesis, IMP => ADP,ATP (M00049)
* PRPP biosynthesis, ribose-5P => PRPP (M00005)
* Pentose bisphosphate pathway (nucleoside degradation), archaea, nucleoside/NMP => 3-PGA/glycerone phosphate (M00968)
